Path2Models BMID000000142664: Fructose and mannose metabolism
Organism: Chlamydia trachomatis F/SW5
7 reactions and 9 genes.
The model assigns no subsystems; reactions are grouped by the KEGG pathway of their KEGG reaction, so a group may be only a fragment of its pathway. Arrows are two-way because the pipeline did not curate directions.

1. D-fructose-1,6-bisphosphate D-glyceraldehyde-3-phosphate-lyase (glycerone-phosphate-forming) (MNXR2184_i), EC 4.1.2.13
   D-fructofuranose 1,6-bisphosphate(4-) <-> D-glyceraldehyde 3-phosphate + glycerone phosphate  (intracellular)
   Genes: FSW5_2161 or MetaCyc_GJU4_226_MONOMER
   KEGG R01068, R01070

2. D-glyceraldehyde-3-phosphate aldose-ketose-isomerase (MNXR5115_i), EC 5.3.1.1
   glycerone phosphate <-> D-glyceraldehyde 3-phosphate  (intracellular)
   Genes: FSW5_3311 or MetaCyc_GJU4_346_MONOMER
   KEGG R01015

3. D-Fructose 1-phosphate D-glyceraldehyde-3-phosphate-lyase (MNXR2185_i), EC 4.1.2.13
   D-glyceraldehyde + glycerone phosphate <-> D-fructofuranose 1-phosphate(2-)  (intracellular)
   Genes: FSW5_2161 or MetaCyc_GJU4_226_MONOMER
   KEGG R02568

4. ATP:D-fructose-6-phosphate 1-phosphotransferase (MNXR39694_i), EC 2.7.1.11
   H(+) + D-fructofuranose 1,6-bisphosphate(4-) + ADP <-> ATP + beta-D-fructofuranose 6-phosphate(2-)  (intracellular)
   Genes: FSW5_2061
   KEGG R00756, R04779

5. diphosphate:D-fructose-6-phosphate 1-phosphotransferase (MNXR39690_i), EC 2.7.1.90
   H(+) + D-fructofuranose 1,6-bisphosphate(4-) + phosphate <-> diphosphate(3-) + beta-D-fructofuranose 6-phosphate(2-)  (intracellular)
   Genes: FSW5_2081 or FSW5_2061 or MetaCyc_GJU4_214_MONOMER or MetaCyc_GJU4_216_MONOMER
   KEGG R00764, R02073

6. D-Fructose-1,6-bisphosphate 1-phosphohydrolase (MNXR39683_i), EC 3.1.3.11
   H2O + D-fructofuranose 1,6-bisphosphate(4-) <-> beta-D-fructofuranose 6-phosphate(2-) + phosphate  (intracellular)
   Genes: FSW5_2061
   KEGG R00762, R04780

7. D-mannose 6-phosphate 1,6-phosphomutase (MNXR4351_i), EC 5.4.2.8
   alpha-D-mannose 1-phosphate(2-) <-> D-mannopyranose 6-phosphate(2-)  (intracellular)
   Genes: FSW5_2971
   KEGG R01818